One subsystem of iNS937 (AdrianoSilva19/Lipid_GEM), a genome-scale metabolic model of an organism or community that the file does not name: 21 reactions and 17 genes.

1. 2-oxoglutarate dehydrogenase E1 component
   2-Oxoglutarate + H+ + Lipoamide -> CO2 + S-Succinyldihydrolipoamide  (mitochondrion)
   Genes: evm.model.NODE_15061_length_171711_cov_31.321459.17

2. 2-oxoglutarate dehydrogenase E2 component, EC 2.3.1.61
   CoA + H+ + S-Succinyldihydrolipoamide <-> Dihydrolipoamide + Succinyl-CoA  (mitochondrion)
   Genes: evm.model.NODE_8245_length_2505_cov_26.766466.2 or NSV4U003296.m.19774

3. succinyl-CoA ligase (GDP-forming)
   CoA + GTP + Succinate <-> GDP + Phosphate + Succinyl-CoA  (mitochondrion)
   Genes: evm.model.NODE_992_length_13042_cov_28.418264.3 and NSV4U005107.m.22475

4. succinyl-CoA ligase (ADP-forming), EC 6.2.1.5
   ATP + CoA + H+ + Succinate <-> ADP + Phosphate + Succinyl-CoA  (mitochondrion)
   Genes: evm.model.NODE_992_length_13042_cov_28.418264.3 and NSV4U005107.m.22475

5. citrate synthase, mitochondrial, EC 2.3.3.1, 2.3.3.16, 2.3.3.3
   Acetyl-CoA + H2O + Oxaloacetate -> Citrate + CoA + H+  (mitochondrion)
   Genes: evm.model.NODE_3777_length_166808_cov_35.525154.23

6. Aconitate hydratase, mitochondrial, EC 4.2.1.3
   Citrate <-> Isocitrate  (mitochondrion)
   Genes: evm.model.NODE_7530_length_125968_cov_28.826210.14

7. citrate synthase, glyoxysomal
   Acetyl-CoA + H2O + Oxaloacetate -> Citrate + CoA + H+  (peroxisome)
   Genes: evm.model.NODE_5324_length_27440_cov_36.029118.5

8. Aconitate hydratase, glyoxysome, EC 4.2.1.3
   Citrate <-> Isocitrate  (peroxisome)

9. Pyruvate carboxylase
   ATP + Bicarbonate + Pyruvate <-> ADP + H+ + Oxaloacetate + Phosphate  (cytoplasm)
   Genes: evm.model.NODE_2082_length_84249_cov_40.433144.3

10. citrate synthase, EC 2.3.3.1, 2.3.3.16, 2.3.3.3
   Acetyl-CoA + H2O + Oxaloacetate -> Citrate + CoA + H+  (cytoplasm)

11. aconitate hydratase, EC 4.2.1.3
   Citrate <-> Isocitrate  (cytoplasm)

12. isocitrate dehydrogenase (NADP)
   Isocitrate + NADP+ <-> 2-Oxoglutarate + CO2 + NADPH  (cytoplasm)
   Genes: NSV4U000072.m.13948

13. phosphoenolpyruvate carboxykinase, EC 4.1.1.49
   ATP + Oxaloacetate -> ADP + CO2 + Phosphoenolpyruvate  (cytoplasm)
   Genes: evm.model.NODE_7421_length_18112_cov_34.774071.5

14. malate dehydrogenase, chloroplast, EC 1.1.1.299, 1.1.1.37
   H+ + NADH + Oxaloacetate <-> L-Malate + NAD+  (H)
   Genes: evm.model.NODE_19565_length_3302_cov_47.108723.3

15. malate dehydrogenase, mitochondrial, EC 1.1.1.299, 1.1.1.37
   H+ + NADH + Oxaloacetate <-> L-Malate + NAD+  (mitochondrion)
   Genes: evm.model.NODE_13541_length_57368_cov_30.726921.13

16. fumarate hydratase, EC 4.2.1.2
   Fumarate + H2O <-> L-Malate  (mitochondrion)
   Genes: evm.model.NODE_7530_length_125968_cov_28.826210.11

17. malate dehydrogenase (NAD)
   H+ + NADH + Oxaloacetate <-> L-Malate + NAD+  (peroxisome)
   Genes: evm.model.NODE_19565_length_3302_cov_47.108723.3

18. Isocitrate dehydrogenase (NADP+), reversible, EC 1.1.1.42
   Isocitrate + NADP+ <-> 2-Oxoglutarate + CO2 + NADPH  (H)
   Genes: NSV4U000072.m.13948

19. succinate dehydrogenase (ubiquinone)
   Ubiquinone + Succinate <-> Fumarate + Ubiquinol  (mitochondrion)
   Genes: NSV4U001497.m.16781 and evm.model.NODE_185_length_21168_cov_40.706112.1

20. succinate dehydrogenase Complex II
   FAD + Succinate -> FADH2 + Fumarate  (mitochondrion)
   Genes: NSV4U010421.m.29221

21. phosphoenolpyruvate carboxykinase, mitochondria, EC 4.1.1.49
   ATP + Oxaloacetate -> ADP + CO2 + Phosphoenolpyruvate  (mitochondrion)
   Genes: evm.model.NODE_7421_length_18112_cov_34.774071.5

Subsystem: TCA cycle